Pathway: Metabolic pathways - Salmonella enterica subsp. enterica serovar Newport SL254 (part 10 of 10)
KEGG pathway see01100
Organism: Salmonella enterica subsp. enterica serovar Newport SL254 (Prokaryotes > Bacteria > Enterobacteria > Salmonella)
Projected from a reference pathway through KEGG orthologs, so not all of it need apply to this organism.

Further reactions:
  Nicotinamide-beta-riboside <=> Nicotinamide D-ribonucleotide. Nicotinamide D-ribonucleotide + H2O <=> Nicotinamide-beta-riboside + Orthophosphate (R02323, EC 3.1.3.5). Catalysed by 5'-nucleotidase: SNSL254_A0740; 5'/3'-nucleotidase: surE; 5'-nucleotidase / UDP-sugar diphosphatase: SNSL254_A0547.
  Nicotinamide D-ribonucleotide <=> NAD+. NAD+ + H2O <=> AMP + Nicotinamide D-ribonucleotide (R00103, EC 3.6.1.22, 3.6.1.9). Catalysed by NAD+ diphosphatase: nudC; nucleoside triphosphate diphosphatase: SNSL254_A3170.
  Nicotinamide D-ribonucleotide <=> NAD+. ATP + Nicotinamide D-ribonucleotide <=> Diphosphate + NAD+ (R00137, EC 2.7.7.1, 2.7.7.18). Catalysed by nicotinate-nucleotide adenylyltransferase: nadD; HTH-type transcriptional regulator, transcriptional repressor of NAD biosynthesis genes: SNSL254_A4938.
  Nicotinamide D-ribonucleotide <=> Nicotinate D-ribonucleotide. Nicotinamide D-ribonucleotide + H2O <=> Nicotinate D-ribonucleotide + Ammonia (R02322, EC 3.5.1.42). Catalysed by nicotinamide-nucleotide amidase: SNSL254_A3032.
  Nicotinamide-beta-riboside <=> Nicotinamide D-ribonucleotide. ATP + Nicotinamide-beta-riboside <=> ADP + Nicotinamide D-ribonucleotide (R02324, EC 2.7.1.22). Catalysed by HTH-type transcriptional regulator, transcriptional repressor of NAD biosynthesis genes: SNSL254_A4938.
  Propane-1,2-diol <=> Propanal. Propane-1,2-diol <=> Propanal + H2O (R02376, EC 4.2.1.28). Catalysed by propanediol dehydratase large subunit: pduC (SNSL254_A2217); propanediol dehydratase medium subunit: SNSL254_A2218; propanediol dehydratase small subunit: SNSL254_A2219.
  Propane-1-ol <=> Propanal. Propane-1-ol + NAD+ <=> Propanal + NADH + H+ (R02377, EC 1.1.1.202). Catalysed by 1-propanol dehydrogenase: SNSL254_A2229.
  L-Rhamnose <=> L-Rhamnulose (R02437, EC 5.3.1.14). Catalysed by L-rhamnose isomerase: rhaA (SNSL254_A4329).
  L-Rhamnulose <=> L-Rhamnulose 1-phosphate. ATP + L-Rhamnulose <=> ADP + L-Rhamnulose 1-phosphate (R03014, EC 2.7.1.5). Catalysed by rhamnulokinase: rhaB.
  L-Rhamnulose 1-phosphate <=> Glycerone phosphate. L-Rhamnulose 1-phosphate <=> Glycerone phosphate + (S)-Lactaldehyde (R02263, EC 4.1.2.19). Catalysed by rhamnulose-1-phosphate aldolase: rhaD.
  L-Rhamnonate <=> 2-Dehydro-3-deoxy-L-rhamnonate. L-Rhamnonate <=> 2-Dehydro-3-deoxy-L-rhamnonate + H2O (R03774, EC 4.2.1.90). Catalysed by L-rhamnonate dehydratase: SNSL254_A2476.
  2-Dehydro-3-deoxy-L-rhamnonate <=> (S)-Lactaldehyde. 2-Dehydro-3-deoxy-L-rhamnonate <=> (S)-Lactaldehyde + Pyruvate (R02261, EC 4.1.2.53). Catalysed by 2-dehydro-3-deoxy-L-rhamnonate aldolase: SNSL254_A2474.
  Deoxycytidine <=> Deoxyuridine. Deoxycytidine + H2O <=> Deoxyuridine + Ammonia (R02485, EC 3.5.4.5). Catalysed by cytidine deaminase: cdd.
  Deoxyuridine <=> dUMP. ATP + Deoxyuridine <=> ADP + dUMP (R02099, EC 2.7.1.21). Catalysed by thymidine kinase: tdk.
  Deoxyuridine <=> dUMP. dUMP + H2O <=> Deoxyuridine + Orthophosphate (R02102, EC 3.1.3.5, 3.1.3.89, 3.1.3.-). Catalysed by 5'-nucleotidase: SNSL254_A0740; 5'/3'-nucleotidase: surE; 5'-deoxynucleotidase: SNSL254_A2517; pyrimidine 5'-nucleotidase: yjjG; 5'-nucleotidase / UDP-sugar diphosphatase: SNSL254_A0547.
  Deoxyuridine <=> Uracil. Deoxyuridine + Orthophosphate <=> Uracil + 2-Deoxy-D-ribose 1-phosphate (R02484, EC 2.4.2.3, 2.4.2.4, 2.4.2.1). Catalysed by uridine phosphorylase: udp; thymidine phosphorylase: deoA; purine-nucleoside phosphorylase: xapA; purine-nucleoside phosphorylase: deoD.
  (R)-Lactaldehyde <=> Methylglyoxal. (R)-Lactaldehyde + NAD+ <=> Methylglyoxal + NADH + H+ (R02527, EC 1.1.1.79). Catalysed by glyoxylate/hydroxypyruvate reductase: SNSL254_A1230.
  (R)-S-Lactoylglutathione <=> Methylglyoxal. (R)-S-Lactoylglutathione <=> Glutathione + Methylglyoxal (R02530, EC 4.4.1.5). Catalysed by lactoylglutathione lyase: gloA (SNSL254_A1545).
  Mannitol <=> D-Mannitol 1-phosphate. Protein N(pi)-phospho-L-histidine + Mannitol <=> Protein histidine + D-Mannitol 1-phosphate (R02704, EC 2.7.1.197). Catalysed by mannitol PTS system EIIA component: SNSL254_A3321; mannitol PTS system EIICBA or EIICB component: SNSL254_A3320, SNSL254_A3963.
  beta-D-Fructose 6-phosphate <=> alpha-D-Glucose 6-phosphate. alpha-D-Glucose 6-phosphate <=> beta-D-Fructose 6-phosphate (R02740, EC 5.3.1.9). Catalysed by glucose-6-phosphate isomerase: pgi.
  2-Deoxy-D-ribose 1-phosphate <=> 2-Deoxy-D-ribose 5-phosphate (R02749, EC 5.4.2.7). Catalysed by phosphopentomutase: deoB.
  2-Deoxy-D-ribose 5-phosphate <=> D-Glyceraldehyde 3-phosphate. 2-Deoxy-D-ribose 5-phosphate <=> D-Glyceraldehyde 3-phosphate + Acetaldehyde (R01066, EC 4.1.2.4). Catalysed by deoxyribose-phosphate aldolase: deoC (SNSL254_A4923).
  2-Deoxy-D-ribose 5-phosphate <=> Deoxyribose. 2-Deoxy-D-ribose 5-phosphate + ADP <=> Deoxyribose + ATP (R02750, EC 2.7.1.15, 2.7.1.229). Catalysed by ribokinase: rbsK.
  3-Oxoacyl-[acyl-carrier protein] <=> (3R)-3-Hydroxyacyl-[acyl-carrier protein]. (3R)-3-Hydroxyacyl-[acyl-carrier protein] + NADP+ <=> 3-Oxoacyl-[acyl-carrier protein] + NADPH + H+ (R02767, EC 1.1.1.100). Catalysed by 3-oxoacyl-[acyl-carrier protein] reductase: fabG.
  (3R)-3-Hydroxyacyl-[acyl-carrier protein] <=> trans-2,3-Dehydroacyl-[acyl-carrier protein]. (3R)-3-Hydroxyacyl-[acyl-carrier protein] <=> trans-2,3-Dehydroacyl-[acyl-carrier protein] + H2O (R10208, EC 4.2.1.59). Catalysed by 3-hydroxyacyl-[acyl-carrier protein] dehydratase / trans-2-decenoyl-[acyl-carrier protein] isomerase: fabA; 3-hydroxyacyl-[acyl-carrier-protein] dehydratase: fabZ.
  UDP-N-acetylmuramoyl-L-alanine <=> UDP-N-acetylmuramoyl-L-alanyl-D-glutamate. ATP + UDP-N-acetylmuramoyl-L-alanine + D-Glutamate <=> ADP + Orthophosphate + UDP-N-acetylmuramoyl-L-alanyl-D-glutamate (R02783, EC 6.3.2.9). Catalysed by UDP-N-acetylmuramoylalanine--D-glutamate ligase: murD (SNSL254_A0138).
  UDP-N-acetylmuramoyl-L-alanyl-gamma-D-glutamyl-L-lysine <=> UDPMurNAc(oyl-L-Ala-D-gamma-Glu-L-Lys-D-Ala-D-Ala). ATP + UDP-N-acetylmuramoyl-L-alanyl-gamma-D-glutamyl-L-lysine + D-Alanyl-D-alanine <=> ADP + Orthophosphate + UDPMurNAc(oyl-L-Ala-D-gamma-Glu-L-Lys-D-Ala-D-Ala) (R04573, EC 6.3.2.10). Catalysed by UDP-N-acetylmuramoyl-tripeptide--D-alanyl-D-alanine ligase: murF.
  UDPMurNAc(oyl-L-Ala-D-gamma-Glu-L-Lys-D-Ala-D-Ala) <=> MurAc(oyl-L-Ala-D-gamma-Glu-L-Lys-D-Ala-D-Ala)-diphospho-undecaprenol. UDPMurNAc(oyl-L-Ala-D-gamma-Glu-L-Lys-D-Ala-D-Ala) + di-trans,poly-cis-Undecaprenyl phosphate <=> UMP + MurAc(oyl-L-Ala-D-gamma-Glu-L-Lys-D-Ala-D-Ala)-diphospho-undecaprenol (R05629, EC 2.7.8.13). Catalysed by phospho-N-acetylmuramoyl-pentapeptide-transferase: mraY.
  MurAc(oyl-L-Ala-D-gamma-Glu-L-Lys-D-Ala-D-Ala)-diphospho-undecaprenol <=> Undecaprenyl-diphospho-N-acetylmuramoyl-(N-acetylglucosamine)-L-alanyl-gamma-D-glutamyl-L-lysyl-D-alanyl-D-alanine. MurAc(oyl-L-Ala-D-gamma-Glu-L-Lys-D-Ala-D-Ala)-diphospho-undecaprenol + UDP-N-acetyl-alpha-D-glucosamine <=> Undecaprenyl-diphospho-N-acetylmuramoyl-(N-acetylglucosamine)-L-alanyl-gamma-D-glutamyl-L-lysyl-D-alanyl-D-alanine + UDP (R05662, EC 2.4.1.227). Catalysed by UDP-N-acetylglucosamine--N-acetylmuramyl-(pentapeptide) pyrophosphoryl-undecaprenol N-acetylglucosamine transferase: murG.
  XTP <=> Xanthosine 5'-phosphate. XTP + H2O <=> Xanthosine 5'-phosphate + Diphosphate (R02720, EC 3.6.1.66). Catalysed by XTP/dITP diphosphohydrolase: rdgB.
  Pantetheine <=> Pantetheine 4'-phosphate. ATP + Pantetheine <=> ADP + Pantetheine 4'-phosphate (R02971, EC 2.7.1.33). Catalysed by type I pantothenate kinase: coaA.
  UDP-N-acetylmuramoyl-L-alanine <=> UDP-N-acetylmuramate. ATP + UDP-N-acetylmuramate + L-Alanine <=> ADP + Orthophosphate + UDP-N-acetylmuramoyl-L-alanine (R03193, EC 6.3.2.8). Catalysed by UDP-N-acetylmuramate--alanine ligase: murC (SNSL254_A0141).
  O-Acetyl-L-homoserine <=> L-Cystathionine. O-Acetyl-L-homoserine + L-Cysteine <=> L-Cystathionine + Acetate (R03217, EC 2.5.1.48). Catalysed by cystathionine gamma-synthase: metB.
  3-Hydroxyphenylacetate <=> 3,4-Dihydroxyphenylacetate. 3-Hydroxyphenylacetate + Oxygen + NADH + H+ <=> 3,4-Dihydroxyphenylacetate + NAD+ + H2O (R03299, EC 1.14.14.9). Catalysed by 4-hydroxyphenylacetate 3-monooxygenase: hpaB; flavin reductase (NADH): hpaC.
  2',3'-Cyclic AMP <=> 3'-AMP. 2',3'-Cyclic AMP + H2O <=> 3'-AMP (R03537, EC 3.1.4.16). Catalysed by 2',3'-cyclic-nucleotide 2'-phosphodiesterase / 3'-nucleotidase: cpdB (SNSL254_A4766).
  3'-AMP <=> Adenosine. 3'-AMP + H2O <=> Adenosine + Orthophosphate (R01562, EC 3.1.3.6). Catalysed by 2',3'-cyclic-nucleotide 2'-phosphodiesterase / 3'-nucleotidase: cpdB; 5'/3'-nucleotidase: surE.
  2',3'-Cyclic UMP <=> 3'-UMP. 2',3'-Cyclic UMP + H2O <=> 3'-UMP (R03538, EC 3.1.4.16). Catalysed by 2',3'-cyclic-nucleotide 2'-phosphodiesterase / 3'-nucleotidase: cpdB.
  3'-UMP <=> Uridine. 3'-UMP + H2O <=> Uridine + Orthophosphate (R01877, EC 3.1.3.6). Catalysed by 2',3'-cyclic-nucleotide 2'-phosphodiesterase / 3'-nucleotidase: cpdB; 5'/3'-nucleotidase: surE.
  Carbamate <=> Carbamoyl phosphate. ATP + Carbamate <=> ADP + Carbamoyl phosphate (R01395, EC 2.7.2.2, 6.3.5.5). Catalysed by carbamate kinase: arcC; carbamoyl-phosphate synthase large subunit: carB; carbamoyl-phosphate synthase small subunit: carA.
  L-Selenocysteine <=> L-Alanine + Hydrogen selenide. L-Selenocysteine + Reduced acceptor <=> Hydrogen selenide + L-Alanine + Acceptor (R03599, EC 4.4.1.16). Catalysed by cysteine desulfurase / selenocysteine lyase: SNSL254_A1486.
  Hydrogen selenide <=> Selenophosphoric acid. ATP + Hydrogen selenide + H2O <=> AMP + Selenophosphoric acid + Orthophosphate (R03595, EC 2.7.9.3). Catalysed by selenide, water dikinase: selD (SNSL254_A1408).
  Selenophosphoric acid <=> L-Selenocysteinyl-tRNA(Sec). L-Seryl-tRNA(Sec) + Selenophosphoric acid <=> L-Selenocysteinyl-tRNA(Sec) + Orthophosphate (R08219, EC 2.9.1.1). Catalysed by L-seryl-tRNA(Ser) seleniumtransferase: selA (SNSL254_A3961), SNSL254_A4792.
  Linoleate <=> Phosphatidylcholine. Phosphatidylcholine + H2O <=> 1-Acyl-sn-glycero-3-phosphocholine + Linoleate (R07064, EC 3.1.1.4). Catalysed by phospholipase A1/A2: SNSL254_A4237.
  Glutaminyl-tRNA <=> L-Glutamine. ATP + L-Glutamine + tRNA(Gln) <=> AMP + Diphosphate + Glutaminyl-tRNA (R03652, EC 6.1.1.18). Catalysed by glutaminyl-tRNA synthetase: glnS (SNSL254_A0745).
  Phylloquinone <=> Phylloquinol. Phylloquinone + NADH + H+ <=> Phylloquinol + NAD+ (R03816, EC 1.6.5.2). Catalysed by NAD(P)H dehydrogenase (quinone): wrbA; NAD(P)H dehydrogenase (quinone): SNSL254_A4764.
  2',3'-Cyclic CMP <=> 3'-CMP. 2',3'-Cyclic CMP + H2O <=> 3'-CMP (R03929, EC 3.1.4.16). Catalysed by 2',3'-cyclic-nucleotide 2'-phosphodiesterase / 3'-nucleotidase: cpdB.
  3'-CMP <=> Cytidine. 3'-CMP + H2O <=> Cytidine + Orthophosphate (R02370, EC 3.1.3.6). Catalysed by 2',3'-cyclic-nucleotide 2'-phosphodiesterase / 3'-nucleotidase: cpdB; 5'/3'-nucleotidase: surE.
  3-Hydroxyisovaleryl-CoA <=> 3-Methylcrotonyl-CoA. 3-Hydroxyisovaleryl-CoA <=> 3-Methylcrotonyl-CoA + H2O (R04137, EC 4.2.1.17). Catalysed by 3-hydroxyacyl-CoA dehydrogenase / enoyl-CoA hydratase / 3-hydroxybutyryl-CoA epimerase: fadJ; 3-hydroxyacyl-CoA dehydrogenase / enoyl-CoA hydratase / 3-hydroxybutyryl-CoA epimerase / enoyl-CoA isomerase: fadB.
  2-Aminoethylphosphonate <=> Phosphonoacetaldehyde. 2-Aminoethylphosphonate + Pyruvate <=> Phosphonoacetaldehyde + L-Alanine (R04152, EC 2.6.1.37). Catalysed by 2-aminoethylphosphonate-pyruvate transaminase: phnW (SNSL254_A0478).
  alpha-D-Galactosyl-(1->4)-beta-D-galactosyl-(1->4)-beta-D-glucosyl-(1<->1)-ceramide <=> Lactosylceramide. alpha-D-Galactosyl-(1->4)-beta-D-galactosyl-(1->4)-beta-D-glucosyl-(1<->1)-ceramide + H2O <=> D-Galactose + Lactosylceramide (R03618, EC 3.2.1.22). Catalysed by alpha-galactosidase: SNSL254_A4644.
  (2S,3S)-3-Hydroxy-2-methylbutanoyl-CoA <=> 2-Methylacetoacetyl-CoA. (2S,3S)-3-Hydroxy-2-methylbutanoyl-CoA + NAD+ <=> 2-Methylacetoacetyl-CoA + NADH + H+ (R04203, EC 1.1.1.35). Catalysed by 3-hydroxyacyl-CoA dehydrogenase / enoyl-CoA hydratase / 3-hydroxybutyryl-CoA epimerase: fadJ; 3-hydroxyacyl-CoA dehydrogenase / enoyl-CoA hydratase / 3-hydroxybutyryl-CoA epimerase / enoyl-CoA isomerase: fadB.
  (2S,3S)-3-Hydroxy-2-methylbutanoyl-CoA <=> 2-Methylbut-2-enoyl-CoA. (2S,3S)-3-Hydroxy-2-methylbutanoyl-CoA <=> 2-Methylbut-2-enoyl-CoA + H2O (R04204, EC 4.2.1.17). Catalysed by 3-hydroxyacyl-CoA dehydrogenase / enoyl-CoA hydratase / 3-hydroxybutyryl-CoA epimerase: fadJ; 3-hydroxyacyl-CoA dehydrogenase / enoyl-CoA hydratase / 3-hydroxybutyryl-CoA epimerase / enoyl-CoA isomerase: fadB.
  2-Methylbut-2-enoyl-CoA <=> (S)-2-Methylbutanoyl-CoA. (S)-2-Methylbutanoyl-CoA + Acceptor <=> 2-Methylbut-2-enoyl-CoA + Reduced acceptor (R03172, EC 1.3.8.7). Catalysed by acyl-CoA dehydrogenase: SNSL254_A0928.
  L-Selenocysteine <=> L-Selenocystathionine. O-Phosphorylhomoserine + L-Selenocysteine <=> L-Selenocystathionine + Orthophosphate (R04944, EC 2.5.1.48). Catalysed by cystathionine gamma-synthase: metB.
  L-Selenocystathionine <=> Selenohomocysteine. L-Selenocystathionine + H2O <=> Selenohomocysteine + Ammonia + Pyruvate (R04941, EC 4.4.1.13). Catalysed by cysteine-S-conjugate beta-lyase: metC; cysteine-S-conjugate beta-lyase: SNSL254_A1671.
  Selenohomocysteine <=> L-Selenomethionine. Selenohomocysteine + 5-Methyltetrahydropteroyltri-L-glutamate <=> L-Selenomethionine + Tetrahydropteroyltri-L-glutamate (R09365, EC 2.1.1.13, 2.1.1.14). Catalysed by 5-methyltetrahydrofolate--homocysteine methyltransferase: metH; 5-methyltetrahydropteroyltriglutamate--homocysteine methyltransferase: metE.
  L-Selenomethionine <=> Selenomethionyl-tRNA(Met). ATP + L-Selenomethionine + tRNA(Met) <=> AMP + Diphosphate + Selenomethionyl-tRNA(Met) (R04773, EC 6.1.1.10). Catalysed by methionyl-tRNA synthetase: metG (SNSL254_A2344).
  L-Selenocysteine <=> L-Selenocystathionine. O-Succinyl-L-homoserine + L-Selenocysteine <=> L-Selenocystathionine + Succinate (R04946, EC 2.5.1.48). Catalysed by cystathionine gamma-synthase: metB.
  2',3'-Cyclic GMP <=> Guanosine 3'-phosphate. 2',3'-Cyclic GMP + H2O <=> Guanosine 3'-phosphate (R05135, EC 3.1.4.16). Catalysed by 2',3'-cyclic-nucleotide 2'-phosphodiesterase / 3'-nucleotidase: cpdB.
  Guanosine 3'-phosphate <=> Guanosine. Guanosine 3'-phosphate + H2O <=> Guanosine + Orthophosphate (R02148, EC 3.1.3.6). Catalysed by 2',3'-cyclic-nucleotide 2'-phosphodiesterase / 3'-nucleotidase: cpdB; 5'/3'-nucleotidase: surE.
  trans-3-Chloroallyl aldehyde <=> trans-3-Chloro-2-propene-1-ol. trans-3-Chloro-2-propene-1-ol + NAD+ <=> trans-3-Chloroallyl aldehyde + NADH + H+ (R05233, EC 1.1.1.1). Catalysed by S-(hydroxymethyl)glutathione dehydrogenase / alcohol dehydrogenase: SNSL254_A1741; acetaldehyde dehydrogenase / alcohol dehydrogenase: adhE; alcohol dehydrogenase, propanol-preferring: SNSL254_A1681; alcohol dehydrogenase: fucO.
  cis-3-Chloroallyl aldehyde <=> cis-3-Chloro-2-propene-1-ol. cis-3-Chloro-2-propene-1-ol + NAD+ <=> cis-3-Chloroallyl aldehyde + NADH + H+ (R05234, EC 1.1.1.1). Catalysed by S-(hydroxymethyl)glutathione dehydrogenase / alcohol dehydrogenase: SNSL254_A1741; acetaldehyde dehydrogenase / alcohol dehydrogenase: adhE; alcohol dehydrogenase, propanol-preferring: SNSL254_A1681; alcohol dehydrogenase: fucO.
  Chloroacetic acid <=> Glycolate. Chloroacetic acid + H2O <=> Glycolate + Hydrochloric acid (R05287, EC 3.8.1.3). Catalysed by haloacetate dehalogenase: SNSL254_A0373.
  cis-2-Chloro-4-carboxymethylenebut-2-en-1,4-olide <=> 2-Chloromaleylacetate. cis-2-Chloro-4-carboxymethylenebut-2-en-1,4-olide + H2O <=> 2-Chloromaleylacetate (R05511, EC 3.1.1.45). Catalysed by carboxymethylenebutenolidase: SNSL254_A4247.
  D-Galactarate <=> 5-Dehydro-4-deoxy-D-glucarate. D-Galactarate <=> 5-Dehydro-4-deoxy-D-glucarate + H2O (R05608, EC 4.2.1.42). Catalysed by galactarate dehydratase: garD (SNSL254_A3513); L-talarate/galactarate dehydratase: SNSL254_A3977.
  Reduced riboflavin <=> Riboflavin. Reduced riboflavin + NADP+ <=> Riboflavin + NADPH + H+ (R05707, EC 1.5.1.41). Catalysed by NAD(P)H-flavin reductase: SNSL254_A4259.
  Cobalt-precorrin 3 <=> Cobalt-precorrin 4. Cobalt-precorrin 3 + S-Adenosyl-L-methionine <=> Cobalt-precorrin 4 + S-Adenosyl-L-homocysteine (R05809, EC 2.1.1.131). Catalysed by precorrin-3B C17-methyltransferase / cobalt-factor III methyltransferase: cobJ.
  D-Sorbitol <=> Sorbitol 6-phosphate. Protein N(pi)-phospho-L-histidine + D-Sorbitol <=> Protein histidine + Sorbitol 6-phosphate (R05820, EC 2.7.1.198). Catalysed by glucitol/sorbitol PTS system EIIA component: SNSL254_A3036; glucitol/sorbitol PTS system EIIB component: SNSL254_A3035; glucitol/sorbitol PTS system EIIC component: SNSL254_A3034.
  Sorbitol 6-phosphate <=> Sorbose 1-phosphate. Sorbitol 6-phosphate + NADP+ <=> Sorbose 1-phosphate + NADPH + H+ (R03234, EC 1.1.1.-). Catalysed by L-sorbose 1-phosphate reductase: SNSL254_A3319.
  Sorbitol 6-phosphate <=> D-Fructose 6-phosphate. Sorbitol 6-phosphate + NAD+ <=> D-Fructose 6-phosphate + NADH + H+ (R07133, EC 1.1.1.140). Catalysed by sorbitol-6-phosphate 2-dehydrogenase: srlD (SNSL254_A3037).
  L-Allothreonine <=> Glycine. L-Allothreonine <=> Glycine + Acetaldehyde (R06171, EC 4.1.2.48). Catalysed by threonine aldolase: ltaE.
  Quinate <=> 3-Dehydroquinate. Quinate + NADP+ <=> 3-Dehydroquinate + NADPH + H+ (R06846, EC 1.1.1.282). Catalysed by quinate/shikimate dehydrogenase: SNSL254_A1471.
  1-(1-Alkenyl)-sn-glycero-3-phosphoethanolamine <=> O-1-Alk-1-enyl-2-acyl-sn-glycero-3-phosphoethanolamine. O-1-Alk-1-enyl-2-acyl-sn-glycero-3-phosphoethanolamine + H2O <=> 1-(1-Alkenyl)-sn-glycero-3-phosphoethanolamine + Carboxylate (R07379, EC 3.1.1.4). Catalysed by phospholipase A1/A2: SNSL254_A4237.
  4-Fluoromuconolactone <=> 2-Maleylacetate. 4-Fluoromuconolactone + H2O <=> 2-Maleylacetate + Hydrofluoric acid (R08121, EC 3.1.1.45). Catalysed by carboxymethylenebutenolidase: SNSL254_A4247.
  FADH2 <=> FAD. FADH2 + NAD+ <=> FAD + NADH + H+ (R09748, EC 1.5.1.36). Catalysed by flavin reductase (NADH): hpaC.
  Reduced riboflavin <=> Riboflavin. Reduced riboflavin + NAD+ <=> Riboflavin + NADH + H+ (R09750, EC 1.5.1.36, 1.5.1.41). Catalysed by flavin reductase (NADH): hpaC; NAD(P)H-flavin reductase: SNSL254_A4259.
  Linamarin <=> Acetone cyanohydrin. Linamarin + H2O <=> Acetone cyanohydrin + beta-D-Glucose (R10040, EC 3.2.1.21). Catalysed by beta-glucosidase: SNSL254_A2355.
  Biotin sulfoxide <=> Biotin. Biotin sulfoxide + NADPH + H+ <=> Biotin + NADP+ + H2O (R10127, EC 1.-.-.-). Catalysed by biotin/methionine sulfoxide reductase: SNSL254_A3923.
  Propane-1,2-diol <=> Hydroxyacetone. Propane-1,2-diol + NAD+ <=> Hydroxyacetone + NADH + H+ (R10717, EC 1.1.1.6). Catalysed by glycerol dehydrogenase: SNSL254_A3796, SNSL254_A4440.
  L-Allothreonine <=> L-2-Amino-3-oxobutanoic acid. L-Allothreonine + NADP+ <=> L-2-Amino-3-oxobutanoic acid + NADPH + H+ (R10851, EC 1.1.1.381). Catalysed by 3-hydroxy acid dehydrogenase / malonic semialdehyde reductase: SNSL254_A1623.
  (S)-2-Aminobutanoate <=> 2-Oxobutanoate. (S)-2-Aminobutanoate + 2-Oxoglutarate <=> 2-Oxobutanoate + L-Glutamate (R10991, EC 2.6.1.42). Catalysed by branched-chain amino acid aminotransferase: ilvE.
  (S)-2-Aminobutanoate <=> gamma-L-Glutamyl-L-2-aminobutyrate. ATP + L-Glutamate + (S)-2-Aminobutanoate <=> ADP + Orthophosphate + gamma-L-Glutamyl-L-2-aminobutyrate (R10993, EC 6.3.2.2). Catalysed by glutamate---cysteine ligase: gshA.
  gamma-L-Glutamyl-L-2-aminobutyrate <=> Ophthalmate. ATP + gamma-L-Glutamyl-L-2-aminobutyrate + Glycine <=> ADP + Orthophosphate + Ophthalmate (R10994, EC 6.3.2.3). Catalysed by glutathione synthase: gshB.
  Acyl-[acyl-carrier protein] <=> Acyl phosphate. Acyl-[acyl-carrier protein] + Orthophosphate <=> Acyl phosphate + Acyl-carrier protein (R12240, EC 2.3.1.274). Catalysed by phosphate acyltransferase: plsX (SNSL254_A1290).
  Daidzin <=> Daidzein. Daidzin + H2O <=> Daidzein + beta-D-Glucose (R13051, EC 3.2.1.21). Catalysed by beta-glucosidase: SNSL254_A2355.
  Acyl-[acyl-carrier protein] + Malonyl-[acyl-carrier protein] <=> 3-Oxoacyl-[acyl-carrier protein] + CO2 + Acyl-carrier protein (R02768, EC 2.3.1.179, 2.3.1.41). Catalysed by 3-oxoacyl-[acyl-carrier-protein] synthase I: SNSL254_A2567; 3-oxoacyl-[acyl-carrier-protein] synthase II: fabF.

Other genes on the map:
  SNSL254_A0805: cyd operon protein YbgT [K00424; EC 7.1.1.7]
  atpB (SNSL254_A4152): ATP synthase F0, [K02108]
  atpF (SNSL254_A4150): ATP synthase F0, [K02109]
  atpE (SNSL254_A4151): ATP synthase F0, [K02110]
  atpA (SNSL254_A4148): ATP synthase F1, alpha subunit [K02111; EC 7.1.2.2, 7.2.2.1]
  atpD (SNSL254_A4146): ATP synthase F1, beta subunit [K02112; EC 7.1.2.2, 7.2.2.1]
  atpH (SNSL254_A4149): ATP synthase F1, delta subunit [K02113]
  atpC (SNSL254_A4145): ATP synthase F1, epsilon subunit [K02114]
  atpG (SNSL254_A4147): ATP synthase F1, gamma subunit [K02115]
  cyoC (SNSL254_A0488): cytochrome o ubiquinol oxidase, subunit III [K02299]
  cyoD (SNSL254_A0487): cytochrome o ubiquinol oxidase, subunit IV [K02300]
  SNSL254_A3203: fuscose operon FucU protein [K02431; EC 5.1.3.29]
  nagB (SNSL254_A0743): glucosamine-6-phosphate isomerase [K02564; EC 3.5.99.6]
  SNSL254_A3999: lipopolysaccharide 1,6-galactosyltransferase [K02840; EC 2.4.1.-]
  rfaC (SNSL254_A3992): lipopolysaccharide heptosyltransferase I [K02841; EC 2.4.99.23]
  rfaF (SNSL254_A3991): lipopolysaccharide heptosyltransferase II [K02843; EC 2.4.99.24]
  SNSL254_A4002: lipopolysaccharide core biosynthesis protein RfaG [K02844; EC 2.4.1.-]
  SNSL254_A3993: O-antigen ligase [K02847; EC 2.4.99.26]
  SNSL254_A4001: lipopolysaccharide core biosynthesis protein [K02848; EC 2.7.1.235]
  SNSL254_A4003: putative lipopolysaccharide heptosyltransferase III [K02849; EC 2.4.99.25]
  SNSL254_A3996: lipopolysaccharide core biosynthesis protein RfaY [K02850; EC 2.7.1.-]
  SNSL254_A3998: lipopolysaccharide 1,3-galactosyltransferase [K03278; EC 2.4.1.44]
  SNSL254_A3997: lipopolysaccharide 1,2-glucosyltransferase [K03279; EC 2.4.1.58]
  SNSL254_A3994: lipopolysaccharide 1,2-N-acetylglucosaminetransferase [K03280; EC 2.4.1.56]
  torC (SNSL254_A4106): trimethylamine-N-oxide reductase c-type cytochrome TorC [K03532]
  SNSL254_A4104: chaperone protein TorD [K03533]
  ftsI (SNSL254_A0134): peptidoglycan synthetase FtsI [K03587; EC 3.4.16.4]
  SNSL254_A1976: peptidoglycan synthetase FtsI [K03587; EC 3.4.16.4]
  mtgA (SNSL254_A3587): monofunctional biosynthetic peptidoglycan transglycosylase [K03814; EC 2.4.99.28]
  ndh (SNSL254_A1310): NADH dehydrogenase [K03885; EC 1.6.5.9]
  mrcB (SNSL254_A0207): penicillin-binding protein 1B [K05365; EC 2.4.99.28, 3.4.16.4]
  mrcA (SNSL254_A3765): penicillin-binding protein 1A [K05366; EC 2.4.99.28, 3.4.16.4]
  pbpC (SNSL254_A2726): penicillin-binding protein 1C [K05367; EC 2.4.99.28]
  mrdA (SNSL254_A0696): penicillin-binding protein 2 [K05515; EC 3.4.16.4]
  mrdA (SNSL254_A2070): penicillin-binding protein 2 [K05515; EC 3.4.16.4]
  dacA (SNSL254_A0693): serine-type D-Ala-D-Ala carboxypeptidase [K07258; EC 3.4.16.4]
  SNSL254_A0935: D-alanyl-D-alanine carboxypeptidase DacC [K07258; EC 3.4.16.4]
  SNSL254_A2239: D-alanyl-D-alanine carboxypeptidase DacD [K07258; EC 3.4.16.4]
  dacB (SNSL254_A3560): D-alanyl-D-alanine carboxypeptidase/D-alanyl-D-alanine-endopeptidase [K07259; EC 3.4.16.4, 3.4.21.-]
  SNSL254_A4295: alpha-glucosidase YihQ [K15922; EC 3.2.1.199]
  SNSL254_A2671: beta-lactamase [K21469; EC 3.4.16.4]
  SNSL254_A3531: sterol-binding protein [K24843]

Modules complete in this genome:
  Valine/isoleucine biosynthesis, pyruvate => valine / 2-oxobutanoate => isoleucine (M00019)
  Serine biosynthesis, glycerate-3P => serine (M00020)
  Cysteine biosynthesis, serine => cysteine (M00021)
  Shikimate pathway, phosphoenolpyruvate + erythrose-4P => chorismate (M00022)
  Tryptophan biosynthesis, chorismate => tryptophan (M00023)
  Phenylalanine biosynthesis, chorismate => phenylpyruvate => phenylalanine (M00024)
  Tyrosine biosynthesis, chorismate => HPP => tyrosine (M00025)
  Riboflavin biosynthesis, plants and bacteria, GTP => riboflavin/FMN/FAD (M00125)
  Tetrahydrofolate biosynthesis, GTP => THF (M00126)
  Fumarate reductase, prokaryotes (M00150)
  C10-C20 isoprenoid biosynthesis, bacteria (M00364)
  Histidine biosynthesis, PRPP => histidine (M00026)
  Ornithine biosynthesis, glutamate => ornithine (M00028)
  Thiamine biosynthesis, prokaryotes, AIR (+ DXP/tyrosine) => TMP/TPP (M00127)
  De novo purine biosynthesis, PRPP + glutamine => IMP (M00048)
  Adenine ribonucleotide biosynthesis, IMP => ADP,ATP (M00049)
  Guanine ribonucleotide biosynthesis, IMP => GDP,GTP (M00050)
  De novo pyrimidine biosynthesis, glutamine (+ PRPP) => UMP (M00051)
  Pyrimidine ribonucleotide biosynthesis, UMP => UDP/UTP,CDP/CTP (M00052)
  Deoxyribonucleotide biosynthesis, ADP/GDP/CDP/UDP => dATP/dGTP/dCTP/dUTP (M00053)
  beta-Oxidation, acyl-CoA synthesis (M00086)
  Polyamine biosynthesis, arginine => agmatine => putrescine => spermidine (M00133)
  KDO2-lipid A biosynthesis, Raetz pathway, LpxL-LpxM type (M00060)
  CMP-KDO biosynthesis, ribulose-5P => CMP-KDO (M00063)
  ADP-LDmanHep biosynthesis, sedoheptulose-7P => ADP-LDmanHep (M00064)
  Cytochrome bd ubiquinol oxidase (M00153)
  Histidine degradation, histidine => N-formiminoglutamate => glutamate (M00045)
  NADH:quinone oxidoreductase, prokaryotes (M00144)
  Succinate dehydrogenase, prokaryotes (M00149)
  Citrate cycle, first carbon oxidation, oxaloacetate => 2-oxoglutarate (M00010)
  Citrate cycle, second carbon oxidation, 2-oxoglutarate => oxaloacetate (M00011)
  Glyoxylate cycle (M00012)
  Glycolysis, core module involving three-carbon compounds (M00002)
  Gluconeogenesis, oxaloacetate => fructose-6P (M00003)
  PRPP biosynthesis, ribose-5P => PRPP (M00005)
  Pentose phosphate pathway, oxidative phase, glucose-6P => ribulose-5P (M00006)
  Glycolysis (Embden-Meyerhof pathway), glucose => pyruvate (M00001)
  NAD biosynthesis, aspartate => quinolinate => NAD (M00115)
  Menaquinone biosynthesis, chorismate (+ polyprenyl-PP) => menaquinol (M00116)
  Ubiquinone biosynthesis, prokaryotes, chorismate (+ polyprenyl-PP) => ubiquinol (M00117)
  Glutathione biosynthesis, glutamate => glutathione (M00118)
  Pantothenate biosynthesis, valine/L-aspartate => pantothenate (M00119)
  Entner-Doudoroff pathway, glucose-6P => glyceraldehyde-3P + pyruvate (M00008)
  Citrate cycle (TCA cycle, Krebs cycle) (M00009)
  Proline biosynthesis, glutamate => proline (M00015)
  Lysine biosynthesis, succinyl-DAP pathway, aspartate => lysine (M00016)
  Methionine biosynthesis, aspartate => homoserine => methionine (M00017)
  Threonine biosynthesis, aspartate => homoserine => threonine (M00018)
  Heme biosynthesis, plants and bacteria, glutamate => heme (M00121)
  Cobalamin biosynthesis, cobyrinate a,c-diamide => cobalamin (M00122)
  Biotin biosynthesis, pimeloyl-ACP/CoA => biotin (M00123)
  Pyridoxal phosphate biosynthesis, erythrose-4P => pyridoxal-P (M00124)
  C5 isoprenoid biosynthesis, non-mevalonate pathway (M00096)
  Assimilatory sulfate reduction, sulfate => H2S (M00176)
  Homoprotocatechuate degradation, homoprotocatechuate => 2-oxohept-3-enedioate (M00533)
  UDP-Glc biosynthesis, Glc => UDP-Glc (M00549)
  Ascorbate degradation, ascorbate => D-xylulose-5P (M00550)
  Galactonate degradation, De Ley-Doudoroff pathway, galactonate => glycerate-3P (M00552)
  Glycine cleavage system (M00621)
  Galactose degradation, Leloir pathway, galactose => alpha-D-glucose-1P (M00632)
  Und-P-alpha-L-Ara4N biosynthesis, UDP-Glc => UDP-L-Ara4FN => Und-P-alpha-L-Ara4N (M00761)
  Cytochrome o ubiquinol oxidase (M00417)
  UDP-Gal biosynthesis, Gal => UDP-Gal (M00554)
  Dissimilatory nitrate reduction, nitrate => ammonia (M00530)
  Trehalose biosynthesis, D-glucose-1P => trehalose (M00565)
  Isoleucine biosynthesis, threonine => 2-oxobutanoate => isoleucine (M00570)
  Pimeloyl-ACP biosynthesis, BioC-BioH pathway, malonyl-ACP => pimeloyl-ACP (M00572)
  F-type ATPase, prokaryotes and chloroplasts (M00157)
  Phosphate acetyltransferase-acetate kinase pathway, acetyl-CoA => acetate (M00579)
  Leucine biosynthesis, 2-oxoisovalerate => 2-oxoisocaproate (M00432)
  Fatty acid biosynthesis, initiation (M00082)
  Fatty acid biosynthesis, elongation (M00083)
  CAM (Crassulacean acid metabolism), dark (M00168)
  Pyruvate oxidation, pyruvate => acetyl-CoA (M00307)
  beta-Oxidation (M00087)
  Phosphatidylethanolamine (PE) biosynthesis, PA => PS => PE (M00093)
  Arginine biosynthesis, ornithine => arginine (M00844)
  Siroheme biosynthesis, glutamyl-tRNA => siroheme (M00846)
  Glycogen degradation, glycogen => glucose-6P (M00855)
  dTDP-L-Rha biosynthesis, Glc-1P => dTDP-L-Rha (M00793)
  Glycogen biosynthesis, glucose-1P => glycogen/starch (M00854)
  Arginine succinyltransferase pathway, arginine => glutamate (M00879)
  Lipoic acid biosynthesis, plants and bacteria, octanoyl-ACP => dihydrolipoyl-E2/H (M00881)
  Molybdenum cofactor biosynthesis, GTP => molybdenum cofactor (M00880)
  Pyrimidine deoxyribonucleotide biosynthesis, UDP => dTTP (M00938)
  Proline degradation, proline => glutamate (M00970)
  Lysine degradation, bacteria, L-lysine => succinate (M00956)
  UDP-GlcNAc biosynthesis, prokaryotes, Fru-6P => UDP-GlcNAc (M00909)
  Thiamine salvage pathway, HMP/HET => TMP (M00899)
  Ubiquinone biosynthesis, O2-independent, prokaryotes, chorismate (+ polyprenyl-PP) => ubiquinol (M00989)
  UDP-MurNAc biosynthesis, Fru-6P => UDP-MurNAc (M00995)
  GDP-L-Fuc biosynthesis, GDP-Man => GDP-L-Fuc (M01016)
  PreQ1 biosynthesis, GTP => 7-Aminomethyl-7-deazaguanine (M00988)
  Sulfoquinovose degradation, sulfoglycolytic Embden-Meyerhof pathway, beta-sulfoquinovose => (S)-DHPS (M01049)
  UDP-ManNAcA biosynthesis, UDP-GlcNAc => UDP-ManNAcA (M01014)
  UDP-Galf biosynthesis, UDP-Glc => UDP-Galf (M01004)
  dTDP-D-Fuc4NAc biosynthesis, Glc-1P => dTDP-D-Fuc4NAc (M01025)
  Methylcitrate cycle (M00982)
  GDP-Man biosynthesis, Fru-6P => GDP-Man (M01000)

Related pathways:
  Glycolysis / Gluconeogenesis; Citrate cycle (TCA cycle); Pentose phosphate pathway; Pentose and glucuronate interconversions; Fructose and mannose metabolism; Galactose metabolism; Ascorbate and aldarate metabolism; Fatty acid biosynthesis; Fatty acid degradation; Ubiquinone and other terpenoid-quinone biosynthesis; Oxidative phosphorylation; Arginine biosynthesis; Purine metabolism; Pyrimidine metabolism; Alanine, aspartate and glutamate metabolism; Glycine, serine and threonine metabolism; Monobactam biosynthesis; Cysteine and methionine metabolism; Valine, leucine and isoleucine degradation; Valine, leucine and isoleucine biosynthesis; Lysine biosynthesis; Lysine degradation; Arginine and proline metabolism; Carbapenem biosynthesis; Histidine metabolism; Tyrosine metabolism; Phenylalanine metabolism; Chlorocyclohexane and chlorobenzene degradation; Benzoate degradation; Fluorobenzoate degradation; Tryptophan metabolism; Phenylalanine, tyrosine and tryptophan biosynthesis; Novobiocin biosynthesis; beta-Alanine metabolism; Taurine and hypotaurine metabolism; Phosphonate and phosphinate metabolism; Selenocompound metabolism; Cyanoamino acid metabolism; D-Amino acid metabolism; Glutathione metabolism; Starch and sucrose metabolism; Amino sugar and nucleotide sugar metabolism; Streptomycin biosynthesis; Polyketide sugar unit biosynthesis; Acarbose and validamycin biosynthesis; Lipopolysaccharide biosynthesis; O-Antigen nucleotide sugar biosynthesis; O-Antigen repeat unit biosynthesis; Exopolysaccharide biosynthesis; Peptidoglycan biosynthesis; Teichoic acid biosynthesis; Glycerolipid metabolism; Inositol phosphate metabolism; Glycerophospholipid metabolism; Ether lipid metabolism; alpha-Linolenic acid metabolism; Sphingolipid metabolism; Pyruvate metabolism; Toluene degradation; Chloroalkane and chloroalkene degradation; Naphthalene degradation; Aminobenzoate degradation; Glyoxylate and dicarboxylate metabolism; Nitrotoluene degradation; Propanoate metabolism; Styrene degradation; Butanoate metabolism; C5-Branched dibasic acid metabolism; One carbon pool by folate; Methane metabolism; Carbon fixation by Calvin cycle; Other carbon fixation pathways; Thiamine metabolism; Riboflavin metabolism; Vitamin B6 metabolism; Nicotinate and nicotinamide metabolism; Pantothenate and CoA biosynthesis; Biotin metabolism; Lipoic acid metabolism; Folate biosynthesis; Porphyrin metabolism; Terpenoid backbone biosynthesis; Pinene, camphor and geraniol degradation; Nitrogen metabolism; Sulfur metabolism; Caprolactam degradation; Degradation of flavonoids; Biosynthesis of various plant secondary metabolites; Biosynthesis of unsaturated fatty acids; Biosynthesis of siderophore group nonribosomal peptides
